Estrogen metabolism in Homo sapiens (part 4 of 4)
Subsystem of ecModel_batch (SysBioChalmers/EnzymeConstrained_humanModels), a genome-scale metabolic model of Homo sapiens. It holds 793 reactions and 30 genes.

597. (reversible) (No3) (HMR_2074_REVNo3)
   2.0276e-07 prot_P09211 [extracellular] + pmet_HMR_2074_REV [endoplasmic reticulum] -> 2-hydroxyestrone-4-S-glutathione [endoplasmic reticulum]
   Genes: GSTP1

598. (reversible) (No4) (HMR_2074_REVNo4)
   2.0276e-07 prot_Q99735 [extracellular] + pmet_HMR_2074_REV [endoplasmic reticulum] -> 2-hydroxyestrone-4-S-glutathione [endoplasmic reticulum]
   Genes: MGST2

599. (reversible) (No5) (HMR_2074_REVNo5)
   2.0276e-07 prot_O43708 [extracellular] + pmet_HMR_2074_REV [endoplasmic reticulum] -> 2-hydroxyestrone-4-S-glutathione [endoplasmic reticulum]
   Genes: GSTZ1

600. (reversible) (No6) (HMR_2074_REVNo6)
   2.0276e-07 prot_P0CG30 [extracellular] + pmet_HMR_2074_REV [endoplasmic reticulum] -> 2-hydroxyestrone-4-S-glutathione [endoplasmic reticulum]
   Genes: GSTT2B

601. (reversible) (No7) (HMR_2074_REVNo7)
   2.0276e-07 prot_P21266 [extracellular] + pmet_HMR_2074_REV [endoplasmic reticulum] -> 2-hydroxyestrone-4-S-glutathione [endoplasmic reticulum]
   Genes: GSTM3

602. (reversible) (No8) (HMR_2074_REVNo8)
   2.0276e-07 prot_O14880 [extracellular] + pmet_HMR_2074_REV [endoplasmic reticulum] -> 2-hydroxyestrone-4-S-glutathione [endoplasmic reticulum]
   Genes: MGST3

603. (reversible) (No9) (HMR_2074_REVNo9)
   2.0276e-07 prot_P78417 [extracellular] + pmet_HMR_2074_REV [endoplasmic reticulum] -> 2-hydroxyestrone-4-S-glutathione [endoplasmic reticulum]
   Genes: GSTO1

604. (reversible) (No10) (HMR_2074_REVNo10)
   2.0276e-07 prot_Q03013 [extracellular] + pmet_HMR_2074_REV [endoplasmic reticulum] -> 2-hydroxyestrone-4-S-glutathione [endoplasmic reticulum]
   Genes: GSTM4

605. (reversible) (No11) (HMR_2074_REVNo11)
   2.0276e-07 prot_O15217 [extracellular] + pmet_HMR_2074_REV [endoplasmic reticulum] -> 2-hydroxyestrone-4-S-glutathione [endoplasmic reticulum]
   Genes: GSTA4

606. (reversible) (No12) (HMR_2074_REVNo12)
   2.0276e-07 prot_Q9Y2Q3 [extracellular] + pmet_HMR_2074_REV [endoplasmic reticulum] -> 2-hydroxyestrone-4-S-glutathione [endoplasmic reticulum]
   Genes: GSTK1

607. (reversible) (No13) (HMR_2074_REVNo13)
   2.0276e-07 prot_P28161 [extracellular] + pmet_HMR_2074_REV [endoplasmic reticulum] -> 2-hydroxyestrone-4-S-glutathione [endoplasmic reticulum]
   Genes: GSTM2

608. (No2) (HMR_2070No2)
   2.8935e-08 prot_Q9H4Y5 [extracellular] + pmet_HMR_2070 [endoplasmic reticulum] -> estrone-2,3-quinone [endoplasmic reticulum] + GSH [endoplasmic reticulum]
   Genes: GSTO2

609. (No3) (HMR_2070No3)
   2.8935e-08 prot_P09211 [extracellular] + pmet_HMR_2070 [endoplasmic reticulum] -> estrone-2,3-quinone [endoplasmic reticulum] + GSH [endoplasmic reticulum]
   Genes: GSTP1

610. (No4) (HMR_2070No4)
   2.8935e-08 prot_Q99735 [extracellular] + pmet_HMR_2070 [endoplasmic reticulum] -> estrone-2,3-quinone [endoplasmic reticulum] + GSH [endoplasmic reticulum]
   Genes: MGST2

611. (No5) (HMR_2070No5)
   2.8935e-08 prot_O43708 [extracellular] + pmet_HMR_2070 [endoplasmic reticulum] -> estrone-2,3-quinone [endoplasmic reticulum] + GSH [endoplasmic reticulum]
   Genes: GSTZ1

612. (No6) (HMR_2070No6)
   2.8935e-08 prot_P0CG30 [extracellular] + pmet_HMR_2070 [endoplasmic reticulum] -> estrone-2,3-quinone [endoplasmic reticulum] + GSH [endoplasmic reticulum]
   Genes: GSTT2B

613. (No7) (HMR_2070No7)
   2.8935e-08 prot_P21266 [extracellular] + pmet_HMR_2070 [endoplasmic reticulum] -> estrone-2,3-quinone [endoplasmic reticulum] + GSH [endoplasmic reticulum]
   Genes: GSTM3

614. (No8) (HMR_2070No8)
   2.8935e-08 prot_O14880 [extracellular] + pmet_HMR_2070 [endoplasmic reticulum] -> estrone-2,3-quinone [endoplasmic reticulum] + GSH [endoplasmic reticulum]
   Genes: MGST3

615. (No9) (HMR_2070No9)
   2.8935e-08 prot_P78417 [extracellular] + pmet_HMR_2070 [endoplasmic reticulum] -> estrone-2,3-quinone [endoplasmic reticulum] + GSH [endoplasmic reticulum]
   Genes: GSTO1

616. (No10) (HMR_2070No10)
   2.8935e-08 prot_Q03013 [extracellular] + pmet_HMR_2070 [endoplasmic reticulum] -> estrone-2,3-quinone [endoplasmic reticulum] + GSH [endoplasmic reticulum]
   Genes: GSTM4

617. (No11) (HMR_2070No11)
   2.8935e-08 prot_O15217 [extracellular] + pmet_HMR_2070 [endoplasmic reticulum] -> estrone-2,3-quinone [endoplasmic reticulum] + GSH [endoplasmic reticulum]
   Genes: GSTA4

618. (No12) (HMR_2070No12)
   2.8935e-08 prot_Q9Y2Q3 [extracellular] + pmet_HMR_2070 [endoplasmic reticulum] -> estrone-2,3-quinone [endoplasmic reticulum] + GSH [endoplasmic reticulum]
   Genes: GSTK1

619. (No13) (HMR_2070No13)
   2.8935e-08 prot_P28161 [extracellular] + pmet_HMR_2070 [endoplasmic reticulum] -> estrone-2,3-quinone [endoplasmic reticulum] + GSH [endoplasmic reticulum]
   Genes: GSTM2

620. (arm) (arm_HMR_2071)
   2-hydroxyestrone-1-S-glutathione -> pmet_HMR_2071  (peroxisome)
   Genes: MGST1 or GSTO2 or GSTP1 or MGST2 or GSTZ1 or GSTT2B or GSTM3 or MGST3 or GSTO1 or GSTM4 or GSTA4 or GSTK1 or GSTM2

621. (No1) (HMR_2071No1)
   2.8935e-08 prot_P10620 [extracellular] + pmet_HMR_2071 [peroxisome] -> estrone-2,3-quinone [peroxisome] + GSH [peroxisome]
   Genes: MGST1

622. (reversible) (arm) (arm_HMR_2071_REV)
   estrone-2,3-quinone + GSH -> pmet_HMR_2071_REV  (peroxisome)
   Genes: MGST1 or GSTO2 or GSTP1 or MGST2 or GSTZ1 or GSTT2B or GSTM3 or MGST3 or GSTO1 or GSTM4 or GSTA4 or GSTK1 or GSTM2

623. (reversible) (No1) (HMR_2071_REVNo1)
   2.0276e-07 prot_P10620 [extracellular] + pmet_HMR_2071_REV [peroxisome] -> 2-hydroxyestrone-1-S-glutathione [peroxisome]
   Genes: MGST1

624. (reversible) (No2) (HMR_2071_REVNo2)
   2.0276e-07 prot_Q9H4Y5 [extracellular] + pmet_HMR_2071_REV [peroxisome] -> 2-hydroxyestrone-1-S-glutathione [peroxisome]
   Genes: GSTO2

625. (reversible) (No3) (HMR_2071_REVNo3)
   2.0276e-07 prot_P09211 [extracellular] + pmet_HMR_2071_REV [peroxisome] -> 2-hydroxyestrone-1-S-glutathione [peroxisome]
   Genes: GSTP1

626. (reversible) (No4) (HMR_2071_REVNo4)
   2.0276e-07 prot_Q99735 [extracellular] + pmet_HMR_2071_REV [peroxisome] -> 2-hydroxyestrone-1-S-glutathione [peroxisome]
   Genes: MGST2

627. (reversible) (No5) (HMR_2071_REVNo5)
   2.0276e-07 prot_O43708 [extracellular] + pmet_HMR_2071_REV [peroxisome] -> 2-hydroxyestrone-1-S-glutathione [peroxisome]
   Genes: GSTZ1

628. (reversible) (No6) (HMR_2071_REVNo6)
   2.0276e-07 prot_P0CG30 [extracellular] + pmet_HMR_2071_REV [peroxisome] -> 2-hydroxyestrone-1-S-glutathione [peroxisome]
   Genes: GSTT2B

629. (reversible) (No7) (HMR_2071_REVNo7)
   2.0276e-07 prot_P21266 [extracellular] + pmet_HMR_2071_REV [peroxisome] -> 2-hydroxyestrone-1-S-glutathione [peroxisome]
   Genes: GSTM3

630. (reversible) (No8) (HMR_2071_REVNo8)
   2.0276e-07 prot_O14880 [extracellular] + pmet_HMR_2071_REV [peroxisome] -> 2-hydroxyestrone-1-S-glutathione [peroxisome]
   Genes: MGST3

631. (reversible) (No9) (HMR_2071_REVNo9)
   2.0276e-07 prot_P78417 [extracellular] + pmet_HMR_2071_REV [peroxisome] -> 2-hydroxyestrone-1-S-glutathione [peroxisome]
   Genes: GSTO1

632. (reversible) (No10) (HMR_2071_REVNo10)
   2.0276e-07 prot_Q03013 [extracellular] + pmet_HMR_2071_REV [peroxisome] -> 2-hydroxyestrone-1-S-glutathione [peroxisome]
   Genes: GSTM4

633. (reversible) (No11) (HMR_2071_REVNo11)
   2.0276e-07 prot_O15217 [extracellular] + pmet_HMR_2071_REV [peroxisome] -> 2-hydroxyestrone-1-S-glutathione [peroxisome]
   Genes: GSTA4

634. (reversible) (No12) (HMR_2071_REVNo12)
   2.0276e-07 prot_Q9Y2Q3 [extracellular] + pmet_HMR_2071_REV [peroxisome] -> 2-hydroxyestrone-1-S-glutathione [peroxisome]
   Genes: GSTK1

635. (reversible) (No13) (HMR_2071_REVNo13)
   2.0276e-07 prot_P28161 [extracellular] + pmet_HMR_2071_REV [peroxisome] -> 2-hydroxyestrone-1-S-glutathione [peroxisome]
   Genes: GSTM2

636. (reversible) (arm) (arm_HMR_2075_REV)
   estrone-2,3-quinone + GSH -> pmet_HMR_2075_REV  (peroxisome)
   Genes: MGST1 or GSTO2 or GSTP1 or MGST2 or GSTZ1 or GSTT2B or GSTM3 or MGST3 or GSTO1 or GSTM4 or GSTA4 or GSTK1 or GSTM2

637. (reversible) (No1) (HMR_2075_REVNo1)
   2.0276e-07 prot_P10620 [extracellular] + pmet_HMR_2075_REV [peroxisome] -> 2-hydroxyestrone-4-S-glutathione [peroxisome]
   Genes: MGST1

638. (arm) (arm_HMR_2075)
   2-hydroxyestrone-4-S-glutathione -> pmet_HMR_2075  (peroxisome)
   Genes: MGST1 or GSTO2 or GSTP1 or MGST2 or GSTZ1 or GSTT2B or GSTM3 or MGST3 or GSTO1 or GSTM4 or GSTA4 or GSTK1 or GSTM2

639. (No1) (HMR_2075No1)
   2.8935e-08 prot_P10620 [extracellular] + pmet_HMR_2075 [peroxisome] -> estrone-2,3-quinone [peroxisome] + GSH [peroxisome]
   Genes: MGST1

640. (arm) (arm_HMR_2098)
   17beta-estradiol-3,4-quinone + GSH -> pmet_HMR_2098  (peroxisome)
   Genes: MGST1 or GSTO2 or GSTP1 or MGST2 or GSTZ1 or GSTT2B or GSTM3 or MGST3 or GSTO1 or GSTM4 or GSTA4 or GSTK1 or GSTM2

641. (No1) (HMR_2098No1)
   2.0276e-07 prot_P10620 [extracellular] + pmet_HMR_2098 [peroxisome] -> 4-hydroxy-17beta-estradiol-2-S-glutathione [peroxisome]
   Genes: MGST1

642. (reversible) (arm) (arm_HMR_2098_REV)
   4-hydroxy-17beta-estradiol-2-S-glutathione -> pmet_HMR_2098_REV  (peroxisome)
   Genes: MGST1 or GSTO2 or GSTP1 or MGST2 or GSTZ1 or GSTT2B or GSTM3 or MGST3 or GSTO1 or GSTM4 or GSTA4 or GSTK1 or GSTM2

643. (reversible) (No1) (HMR_2098_REVNo1)
   2.8935e-08 prot_P10620 [extracellular] + pmet_HMR_2098_REV [peroxisome] -> 17beta-estradiol-3,4-quinone [peroxisome] + GSH [peroxisome]
   Genes: MGST1

644. (arm) (arm_HMR_2109)
   17beta-estradiol-2,3-quinone + GSH -> pmet_HMR_2109  (peroxisome)
   Genes: MGST1 or GSTO2 or GSTP1 or MGST2 or GSTZ1 or GSTT2B or GSTM3 or MGST3 or GSTO1 or GSTM4 or GSTA4 or GSTK1 or GSTM2

645. (No1) (HMR_2109No1)
   2.0276e-07 prot_P10620 [extracellular] + pmet_HMR_2109 [peroxisome] -> 2-hydroxy-17beta-estradiol-4-S-glutathione [peroxisome]
   Genes: MGST1

646. (reversible) (arm) (arm_HMR_2109_REV)
   2-hydroxy-17beta-estradiol-4-S-glutathione -> pmet_HMR_2109_REV  (peroxisome)
   Genes: MGST1 or GSTO2 or GSTP1 or MGST2 or GSTZ1 or GSTT2B or GSTM3 or MGST3 or GSTO1 or GSTM4 or GSTA4 or GSTK1 or GSTM2

647. (reversible) (No1) (HMR_2109_REVNo1)
   2.8935e-08 prot_P10620 [extracellular] + pmet_HMR_2109_REV [peroxisome] -> 17beta-estradiol-2,3-quinone [peroxisome] + GSH [peroxisome]
   Genes: MGST1

648. (arm) (arm_HMR_2113)
   17beta-estradiol-2,3-quinone + GSH -> pmet_HMR_2113  (peroxisome)
   Genes: MGST1 or GSTO2 or GSTP1 or MGST2 or GSTZ1 or GSTT2B or GSTM3 or MGST3 or GSTO1 or GSTM4 or GSTA4 or GSTK1 or GSTM2

649. (No1) (HMR_2113No1)
   2.0276e-07 prot_P10620 [extracellular] + pmet_HMR_2113 [peroxisome] -> 2-hydroxy-17beta-estradiol-1-S-glutathione [peroxisome]
   Genes: MGST1

650. (reversible) (arm) (arm_HMR_2113_REV)
   2-hydroxy-17beta-estradiol-1-S-glutathione -> pmet_HMR_2113_REV  (peroxisome)
   Genes: MGST1 or GSTO2 or GSTP1 or MGST2 or GSTZ1 or GSTT2B or GSTM3 or MGST3 or GSTO1 or GSTM4 or GSTA4 or GSTK1 or GSTM2

651. (reversible) (No1) (HMR_2113_REVNo1)
   2.8935e-08 prot_P10620 [extracellular] + pmet_HMR_2113_REV [peroxisome] -> 17beta-estradiol-2,3-quinone [peroxisome] + GSH [peroxisome]
   Genes: MGST1

652. (reversible) (arm) (arm_HMR_2086_REV)
   estrone-3,4-quinone + GSH -> pmet_HMR_2086_REV  (peroxisome)
   Genes: MGST1 or GSTO2 or GSTP1 or MGST2 or GSTZ1 or GSTT2B or GSTM3 or MGST3 or GSTO1 or GSTM4 or GSTA4 or GSTK1 or GSTM2

653. (reversible) (No1) (HMR_2086_REVNo1)
   2.0276e-07 prot_P10620 [extracellular] + pmet_HMR_2086_REV [peroxisome] -> 4-hydroxyestrone-2-S-glutathione [peroxisome]
   Genes: MGST1

654. (arm) (arm_HMR_2086)
   4-hydroxyestrone-2-S-glutathione -> pmet_HMR_2086  (peroxisome)
   Genes: MGST1 or GSTO2 or GSTP1 or MGST2 or GSTZ1 or GSTT2B or GSTM3 or MGST3 or GSTO1 or GSTM4 or GSTA4 or GSTK1 or GSTM2

655. (No1) (HMR_2086No1)
   2.8935e-08 prot_P10620 [extracellular] + pmet_HMR_2086 [peroxisome] -> estrone-3,4-quinone [peroxisome] + GSH [peroxisome]
   Genes: MGST1

656. (No2) (HMR_2086No2)
   2.8935e-08 prot_Q9H4Y5 [extracellular] + pmet_HMR_2086 [peroxisome] -> estrone-3,4-quinone [peroxisome] + GSH [peroxisome]
   Genes: GSTO2

657. (No3) (HMR_2086No3)
   2.8935e-08 prot_P09211 [extracellular] + pmet_HMR_2086 [peroxisome] -> estrone-3,4-quinone [peroxisome] + GSH [peroxisome]
   Genes: GSTP1

658. (No4) (HMR_2086No4)
   2.8935e-08 prot_Q99735 [extracellular] + pmet_HMR_2086 [peroxisome] -> estrone-3,4-quinone [peroxisome] + GSH [peroxisome]
   Genes: MGST2

659. (No5) (HMR_2086No5)
   2.8935e-08 prot_O43708 [extracellular] + pmet_HMR_2086 [peroxisome] -> estrone-3,4-quinone [peroxisome] + GSH [peroxisome]
   Genes: GSTZ1

660. (No6) (HMR_2086No6)
   2.8935e-08 prot_P0CG30 [extracellular] + pmet_HMR_2086 [peroxisome] -> estrone-3,4-quinone [peroxisome] + GSH [peroxisome]
   Genes: GSTT2B

661. (No7) (HMR_2086No7)
   2.8935e-08 prot_P21266 [extracellular] + pmet_HMR_2086 [peroxisome] -> estrone-3,4-quinone [peroxisome] + GSH [peroxisome]
   Genes: GSTM3

662. (No8) (HMR_2086No8)
   2.8935e-08 prot_O14880 [extracellular] + pmet_HMR_2086 [peroxisome] -> estrone-3,4-quinone [peroxisome] + GSH [peroxisome]
   Genes: MGST3

663. (No9) (HMR_2086No9)
   2.8935e-08 prot_P78417 [extracellular] + pmet_HMR_2086 [peroxisome] -> estrone-3,4-quinone [peroxisome] + GSH [peroxisome]
   Genes: GSTO1

664. (No10) (HMR_2086No10)
   2.8935e-08 prot_Q03013 [extracellular] + pmet_HMR_2086 [peroxisome] -> estrone-3,4-quinone [peroxisome] + GSH [peroxisome]
   Genes: GSTM4

665. (No11) (HMR_2086No11)
   2.8935e-08 prot_O15217 [extracellular] + pmet_HMR_2086 [peroxisome] -> estrone-3,4-quinone [peroxisome] + GSH [peroxisome]
   Genes: GSTA4

666. (No12) (HMR_2086No12)
   2.8935e-08 prot_Q9Y2Q3 [extracellular] + pmet_HMR_2086 [peroxisome] -> estrone-3,4-quinone [peroxisome] + GSH [peroxisome]
   Genes: GSTK1

667. (No13) (HMR_2086No13)
   2.8935e-08 prot_P28161 [extracellular] + pmet_HMR_2086 [peroxisome] -> estrone-3,4-quinone [peroxisome] + GSH [peroxisome]
   Genes: GSTM2

668. (reversible) (No2) (HMR_2086_REVNo2)
   2.0276e-07 prot_Q9H4Y5 [extracellular] + pmet_HMR_2086_REV [peroxisome] -> 4-hydroxyestrone-2-S-glutathione [peroxisome]
   Genes: GSTO2

669. (reversible) (No3) (HMR_2086_REVNo3)
   2.0276e-07 prot_P09211 [extracellular] + pmet_HMR_2086_REV [peroxisome] -> 4-hydroxyestrone-2-S-glutathione [peroxisome]
   Genes: GSTP1

670. (reversible) (No4) (HMR_2086_REVNo4)
   2.0276e-07 prot_Q99735 [extracellular] + pmet_HMR_2086_REV [peroxisome] -> 4-hydroxyestrone-2-S-glutathione [peroxisome]
   Genes: MGST2

671. (reversible) (No5) (HMR_2086_REVNo5)
   2.0276e-07 prot_O43708 [extracellular] + pmet_HMR_2086_REV [peroxisome] -> 4-hydroxyestrone-2-S-glutathione [peroxisome]
   Genes: GSTZ1

672. (reversible) (No6) (HMR_2086_REVNo6)
   2.0276e-07 prot_P0CG30 [extracellular] + pmet_HMR_2086_REV [peroxisome] -> 4-hydroxyestrone-2-S-glutathione [peroxisome]
   Genes: GSTT2B

673. (reversible) (No7) (HMR_2086_REVNo7)
   2.0276e-07 prot_P21266 [extracellular] + pmet_HMR_2086_REV [peroxisome] -> 4-hydroxyestrone-2-S-glutathione [peroxisome]
   Genes: GSTM3

674. (reversible) (No8) (HMR_2086_REVNo8)
   2.0276e-07 prot_O14880 [extracellular] + pmet_HMR_2086_REV [peroxisome] -> 4-hydroxyestrone-2-S-glutathione [peroxisome]
   Genes: MGST3

675. (reversible) (No9) (HMR_2086_REVNo9)
   2.0276e-07 prot_P78417 [extracellular] + pmet_HMR_2086_REV [peroxisome] -> 4-hydroxyestrone-2-S-glutathione [peroxisome]
   Genes: GSTO1

676. (reversible) (No10) (HMR_2086_REVNo10)
   2.0276e-07 prot_Q03013 [extracellular] + pmet_HMR_2086_REV [peroxisome] -> 4-hydroxyestrone-2-S-glutathione [peroxisome]
   Genes: GSTM4

677. (reversible) (No11) (HMR_2086_REVNo11)
   2.0276e-07 prot_O15217 [extracellular] + pmet_HMR_2086_REV [peroxisome] -> 4-hydroxyestrone-2-S-glutathione [peroxisome]
   Genes: GSTA4

678. (reversible) (No12) (HMR_2086_REVNo12)
   2.0276e-07 prot_Q9Y2Q3 [extracellular] + pmet_HMR_2086_REV [peroxisome] -> 4-hydroxyestrone-2-S-glutathione [peroxisome]
   Genes: GSTK1

679. (reversible) (No13) (HMR_2086_REVNo13)
   2.0276e-07 prot_P28161 [extracellular] + pmet_HMR_2086_REV [peroxisome] -> 4-hydroxyestrone-2-S-glutathione [peroxisome]
   Genes: GSTM2

680. (reversible) (No2) (HMR_2113_REVNo2)
   2.8935e-08 prot_Q9H4Y5 [extracellular] + pmet_HMR_2113_REV [peroxisome] -> 17beta-estradiol-2,3-quinone [peroxisome] + GSH [peroxisome]
   Genes: GSTO2

681. (reversible) (No3) (HMR_2113_REVNo3)
   2.8935e-08 prot_P09211 [extracellular] + pmet_HMR_2113_REV [peroxisome] -> 17beta-estradiol-2,3-quinone [peroxisome] + GSH [peroxisome]
   Genes: GSTP1

682. (reversible) (No4) (HMR_2113_REVNo4)
   2.8935e-08 prot_Q99735 [extracellular] + pmet_HMR_2113_REV [peroxisome] -> 17beta-estradiol-2,3-quinone [peroxisome] + GSH [peroxisome]
   Genes: MGST2

683. (reversible) (No5) (HMR_2113_REVNo5)
   2.8935e-08 prot_O43708 [extracellular] + pmet_HMR_2113_REV [peroxisome] -> 17beta-estradiol-2,3-quinone [peroxisome] + GSH [peroxisome]
   Genes: GSTZ1

684. (reversible) (No6) (HMR_2113_REVNo6)
   2.8935e-08 prot_P0CG30 [extracellular] + pmet_HMR_2113_REV [peroxisome] -> 17beta-estradiol-2,3-quinone [peroxisome] + GSH [peroxisome]
   Genes: GSTT2B

685. (reversible) (No7) (HMR_2113_REVNo7)
   2.8935e-08 prot_P21266 [extracellular] + pmet_HMR_2113_REV [peroxisome] -> 17beta-estradiol-2,3-quinone [peroxisome] + GSH [peroxisome]
   Genes: GSTM3

686. (reversible) (No8) (HMR_2113_REVNo8)
   2.8935e-08 prot_O14880 [extracellular] + pmet_HMR_2113_REV [peroxisome] -> 17beta-estradiol-2,3-quinone [peroxisome] + GSH [peroxisome]
   Genes: MGST3

687. (reversible) (No9) (HMR_2113_REVNo9)
   2.8935e-08 prot_P78417 [extracellular] + pmet_HMR_2113_REV [peroxisome] -> 17beta-estradiol-2,3-quinone [peroxisome] + GSH [peroxisome]
   Genes: GSTO1

688. (reversible) (No10) (HMR_2113_REVNo10)
   2.8935e-08 prot_Q03013 [extracellular] + pmet_HMR_2113_REV [peroxisome] -> 17beta-estradiol-2,3-quinone [peroxisome] + GSH [peroxisome]
   Genes: GSTM4

689. (reversible) (No11) (HMR_2113_REVNo11)
   2.8935e-08 prot_O15217 [extracellular] + pmet_HMR_2113_REV [peroxisome] -> 17beta-estradiol-2,3-quinone [peroxisome] + GSH [peroxisome]
   Genes: GSTA4

690. (reversible) (No12) (HMR_2113_REVNo12)
   2.8935e-08 prot_Q9Y2Q3 [extracellular] + pmet_HMR_2113_REV [peroxisome] -> 17beta-estradiol-2,3-quinone [peroxisome] + GSH [peroxisome]
   Genes: GSTK1

691. (reversible) (No13) (HMR_2113_REVNo13)
   2.8935e-08 prot_P28161 [extracellular] + pmet_HMR_2113_REV [peroxisome] -> 17beta-estradiol-2,3-quinone [peroxisome] + GSH [peroxisome]
   Genes: GSTM2

692. (No2) (HMR_2113No2)
   2.0276e-07 prot_Q9H4Y5 [extracellular] + pmet_HMR_2113 [peroxisome] -> 2-hydroxy-17beta-estradiol-1-S-glutathione [peroxisome]
   Genes: GSTO2

693. (No3) (HMR_2113No3)
   2.0276e-07 prot_P09211 [extracellular] + pmet_HMR_2113 [peroxisome] -> 2-hydroxy-17beta-estradiol-1-S-glutathione [peroxisome]
   Genes: GSTP1

694. (No4) (HMR_2113No4)
   2.0276e-07 prot_Q99735 [extracellular] + pmet_HMR_2113 [peroxisome] -> 2-hydroxy-17beta-estradiol-1-S-glutathione [peroxisome]
   Genes: MGST2

695. (No5) (HMR_2113No5)
   2.0276e-07 prot_O43708 [extracellular] + pmet_HMR_2113 [peroxisome] -> 2-hydroxy-17beta-estradiol-1-S-glutathione [peroxisome]
   Genes: GSTZ1

696. (No6) (HMR_2113No6)
   2.0276e-07 prot_P0CG30 [extracellular] + pmet_HMR_2113 [peroxisome] -> 2-hydroxy-17beta-estradiol-1-S-glutathione [peroxisome]
   Genes: GSTT2B

697. (No7) (HMR_2113No7)
   2.0276e-07 prot_P21266 [extracellular] + pmet_HMR_2113 [peroxisome] -> 2-hydroxy-17beta-estradiol-1-S-glutathione [peroxisome]
   Genes: GSTM3

698. (No8) (HMR_2113No8)
   2.0276e-07 prot_O14880 [extracellular] + pmet_HMR_2113 [peroxisome] -> 2-hydroxy-17beta-estradiol-1-S-glutathione [peroxisome]
   Genes: MGST3

699. (No9) (HMR_2113No9)
   2.0276e-07 prot_P78417 [extracellular] + pmet_HMR_2113 [peroxisome] -> 2-hydroxy-17beta-estradiol-1-S-glutathione [peroxisome]
   Genes: GSTO1

700. (No10) (HMR_2113No10)
   2.0276e-07 prot_Q03013 [extracellular] + pmet_HMR_2113 [peroxisome] -> 2-hydroxy-17beta-estradiol-1-S-glutathione [peroxisome]
   Genes: GSTM4

701. (No11) (HMR_2113No11)
   2.0276e-07 prot_O15217 [extracellular] + pmet_HMR_2113 [peroxisome] -> 2-hydroxy-17beta-estradiol-1-S-glutathione [peroxisome]
   Genes: GSTA4

702. (No12) (HMR_2113No12)
   2.0276e-07 prot_Q9Y2Q3 [extracellular] + pmet_HMR_2113 [peroxisome] -> 2-hydroxy-17beta-estradiol-1-S-glutathione [peroxisome]
   Genes: GSTK1

703. (No13) (HMR_2113No13)
   2.0276e-07 prot_P28161 [extracellular] + pmet_HMR_2113 [peroxisome] -> 2-hydroxy-17beta-estradiol-1-S-glutathione [peroxisome]
   Genes: GSTM2

704. (reversible) (No2) (HMR_2109_REVNo2)
   2.8935e-08 prot_Q9H4Y5 [extracellular] + pmet_HMR_2109_REV [peroxisome] -> 17beta-estradiol-2,3-quinone [peroxisome] + GSH [peroxisome]
   Genes: GSTO2

705. (reversible) (No3) (HMR_2109_REVNo3)
   2.8935e-08 prot_P09211 [extracellular] + pmet_HMR_2109_REV [peroxisome] -> 17beta-estradiol-2,3-quinone [peroxisome] + GSH [peroxisome]
   Genes: GSTP1

706. (reversible) (No4) (HMR_2109_REVNo4)
   2.8935e-08 prot_Q99735 [extracellular] + pmet_HMR_2109_REV [peroxisome] -> 17beta-estradiol-2,3-quinone [peroxisome] + GSH [peroxisome]
   Genes: MGST2

707. (reversible) (No5) (HMR_2109_REVNo5)
   2.8935e-08 prot_O43708 [extracellular] + pmet_HMR_2109_REV [peroxisome] -> 17beta-estradiol-2,3-quinone [peroxisome] + GSH [peroxisome]
   Genes: GSTZ1

708. (reversible) (No6) (HMR_2109_REVNo6)
   2.8935e-08 prot_P0CG30 [extracellular] + pmet_HMR_2109_REV [peroxisome] -> 17beta-estradiol-2,3-quinone [peroxisome] + GSH [peroxisome]
   Genes: GSTT2B

709. (reversible) (No7) (HMR_2109_REVNo7)
   2.8935e-08 prot_P21266 [extracellular] + pmet_HMR_2109_REV [peroxisome] -> 17beta-estradiol-2,3-quinone [peroxisome] + GSH [peroxisome]
   Genes: GSTM3

710. (reversible) (No8) (HMR_2109_REVNo8)
   2.8935e-08 prot_O14880 [extracellular] + pmet_HMR_2109_REV [peroxisome] -> 17beta-estradiol-2,3-quinone [peroxisome] + GSH [peroxisome]
   Genes: MGST3

711. (reversible) (No9) (HMR_2109_REVNo9)
   2.8935e-08 prot_P78417 [extracellular] + pmet_HMR_2109_REV [peroxisome] -> 17beta-estradiol-2,3-quinone [peroxisome] + GSH [peroxisome]
   Genes: GSTO1

712. (reversible) (No10) (HMR_2109_REVNo10)
   2.8935e-08 prot_Q03013 [extracellular] + pmet_HMR_2109_REV [peroxisome] -> 17beta-estradiol-2,3-quinone [peroxisome] + GSH [peroxisome]
   Genes: GSTM4

713. (reversible) (No11) (HMR_2109_REVNo11)
   2.8935e-08 prot_O15217 [extracellular] + pmet_HMR_2109_REV [peroxisome] -> 17beta-estradiol-2,3-quinone [peroxisome] + GSH [peroxisome]
   Genes: GSTA4

714. (reversible) (No12) (HMR_2109_REVNo12)
   2.8935e-08 prot_Q9Y2Q3 [extracellular] + pmet_HMR_2109_REV [peroxisome] -> 17beta-estradiol-2,3-quinone [peroxisome] + GSH [peroxisome]
   Genes: GSTK1

715. (reversible) (No13) (HMR_2109_REVNo13)
   2.8935e-08 prot_P28161 [extracellular] + pmet_HMR_2109_REV [peroxisome] -> 17beta-estradiol-2,3-quinone [peroxisome] + GSH [peroxisome]
   Genes: GSTM2

716. (No2) (HMR_2109No2)
   2.0276e-07 prot_Q9H4Y5 [extracellular] + pmet_HMR_2109 [peroxisome] -> 2-hydroxy-17beta-estradiol-4-S-glutathione [peroxisome]
   Genes: GSTO2

717. (No3) (HMR_2109No3)
   2.0276e-07 prot_P09211 [extracellular] + pmet_HMR_2109 [peroxisome] -> 2-hydroxy-17beta-estradiol-4-S-glutathione [peroxisome]
   Genes: GSTP1

718. (No4) (HMR_2109No4)
   2.0276e-07 prot_Q99735 [extracellular] + pmet_HMR_2109 [peroxisome] -> 2-hydroxy-17beta-estradiol-4-S-glutathione [peroxisome]
   Genes: MGST2

719. (No5) (HMR_2109No5)
   2.0276e-07 prot_O43708 [extracellular] + pmet_HMR_2109 [peroxisome] -> 2-hydroxy-17beta-estradiol-4-S-glutathione [peroxisome]
   Genes: GSTZ1

720. (No6) (HMR_2109No6)
   2.0276e-07 prot_P0CG30 [extracellular] + pmet_HMR_2109 [peroxisome] -> 2-hydroxy-17beta-estradiol-4-S-glutathione [peroxisome]
   Genes: GSTT2B

721. (No7) (HMR_2109No7)
   2.0276e-07 prot_P21266 [extracellular] + pmet_HMR_2109 [peroxisome] -> 2-hydroxy-17beta-estradiol-4-S-glutathione [peroxisome]
   Genes: GSTM3

722. (No8) (HMR_2109No8)
   2.0276e-07 prot_O14880 [extracellular] + pmet_HMR_2109 [peroxisome] -> 2-hydroxy-17beta-estradiol-4-S-glutathione [peroxisome]
   Genes: MGST3

723. (No9) (HMR_2109No9)
   2.0276e-07 prot_P78417 [extracellular] + pmet_HMR_2109 [peroxisome] -> 2-hydroxy-17beta-estradiol-4-S-glutathione [peroxisome]
   Genes: GSTO1

724. (No10) (HMR_2109No10)
   2.0276e-07 prot_Q03013 [extracellular] + pmet_HMR_2109 [peroxisome] -> 2-hydroxy-17beta-estradiol-4-S-glutathione [peroxisome]
   Genes: GSTM4

725. (No11) (HMR_2109No11)
   2.0276e-07 prot_O15217 [extracellular] + pmet_HMR_2109 [peroxisome] -> 2-hydroxy-17beta-estradiol-4-S-glutathione [peroxisome]
   Genes: GSTA4

726. (No12) (HMR_2109No12)
   2.0276e-07 prot_Q9Y2Q3 [extracellular] + pmet_HMR_2109 [peroxisome] -> 2-hydroxy-17beta-estradiol-4-S-glutathione [peroxisome]
   Genes: GSTK1

727. (No13) (HMR_2109No13)
   2.0276e-07 prot_P28161 [extracellular] + pmet_HMR_2109 [peroxisome] -> 2-hydroxy-17beta-estradiol-4-S-glutathione [peroxisome]
   Genes: GSTM2

728. (reversible) (No2) (HMR_2098_REVNo2)
   2.8935e-08 prot_Q9H4Y5 [extracellular] + pmet_HMR_2098_REV [peroxisome] -> 17beta-estradiol-3,4-quinone [peroxisome] + GSH [peroxisome]
   Genes: GSTO2

729. (reversible) (No3) (HMR_2098_REVNo3)
   2.8935e-08 prot_P09211 [extracellular] + pmet_HMR_2098_REV [peroxisome] -> 17beta-estradiol-3,4-quinone [peroxisome] + GSH [peroxisome]
   Genes: GSTP1

730. (reversible) (No4) (HMR_2098_REVNo4)
   2.8935e-08 prot_Q99735 [extracellular] + pmet_HMR_2098_REV [peroxisome] -> 17beta-estradiol-3,4-quinone [peroxisome] + GSH [peroxisome]
   Genes: MGST2

731. (reversible) (No5) (HMR_2098_REVNo5)
   2.8935e-08 prot_O43708 [extracellular] + pmet_HMR_2098_REV [peroxisome] -> 17beta-estradiol-3,4-quinone [peroxisome] + GSH [peroxisome]
   Genes: GSTZ1

732. (reversible) (No6) (HMR_2098_REVNo6)
   2.8935e-08 prot_P0CG30 [extracellular] + pmet_HMR_2098_REV [peroxisome] -> 17beta-estradiol-3,4-quinone [peroxisome] + GSH [peroxisome]
   Genes: GSTT2B

733. (reversible) (No7) (HMR_2098_REVNo7)
   2.8935e-08 prot_P21266 [extracellular] + pmet_HMR_2098_REV [peroxisome] -> 17beta-estradiol-3,4-quinone [peroxisome] + GSH [peroxisome]
   Genes: GSTM3

734. (reversible) (No8) (HMR_2098_REVNo8)
   2.8935e-08 prot_O14880 [extracellular] + pmet_HMR_2098_REV [peroxisome] -> 17beta-estradiol-3,4-quinone [peroxisome] + GSH [peroxisome]
   Genes: MGST3

735. (reversible) (No9) (HMR_2098_REVNo9)
   2.8935e-08 prot_P78417 [extracellular] + pmet_HMR_2098_REV [peroxisome] -> 17beta-estradiol-3,4-quinone [peroxisome] + GSH [peroxisome]
   Genes: GSTO1

736. (reversible) (No10) (HMR_2098_REVNo10)
   2.8935e-08 prot_Q03013 [extracellular] + pmet_HMR_2098_REV [peroxisome] -> 17beta-estradiol-3,4-quinone [peroxisome] + GSH [peroxisome]
   Genes: GSTM4

737. (reversible) (No11) (HMR_2098_REVNo11)
   2.8935e-08 prot_O15217 [extracellular] + pmet_HMR_2098_REV [peroxisome] -> 17beta-estradiol-3,4-quinone [peroxisome] + GSH [peroxisome]
   Genes: GSTA4

738. (reversible) (No12) (HMR_2098_REVNo12)
   2.8935e-08 prot_Q9Y2Q3 [extracellular] + pmet_HMR_2098_REV [peroxisome] -> 17beta-estradiol-3,4-quinone [peroxisome] + GSH [peroxisome]
   Genes: GSTK1

739. (reversible) (No13) (HMR_2098_REVNo13)
   2.8935e-08 prot_P28161 [extracellular] + pmet_HMR_2098_REV [peroxisome] -> 17beta-estradiol-3,4-quinone [peroxisome] + GSH [peroxisome]
   Genes: GSTM2

740. (No2) (HMR_2098No2)
   2.0276e-07 prot_Q9H4Y5 [extracellular] + pmet_HMR_2098 [peroxisome] -> 4-hydroxy-17beta-estradiol-2-S-glutathione [peroxisome]
   Genes: GSTO2

741. (No3) (HMR_2098No3)
   2.0276e-07 prot_P09211 [extracellular] + pmet_HMR_2098 [peroxisome] -> 4-hydroxy-17beta-estradiol-2-S-glutathione [peroxisome]
   Genes: GSTP1

742. (No4) (HMR_2098No4)
   2.0276e-07 prot_Q99735 [extracellular] + pmet_HMR_2098 [peroxisome] -> 4-hydroxy-17beta-estradiol-2-S-glutathione [peroxisome]
   Genes: MGST2

743. (No5) (HMR_2098No5)
   2.0276e-07 prot_O43708 [extracellular] + pmet_HMR_2098 [peroxisome] -> 4-hydroxy-17beta-estradiol-2-S-glutathione [peroxisome]
   Genes: GSTZ1

744. (No6) (HMR_2098No6)
   2.0276e-07 prot_P0CG30 [extracellular] + pmet_HMR_2098 [peroxisome] -> 4-hydroxy-17beta-estradiol-2-S-glutathione [peroxisome]
   Genes: GSTT2B

745. (No7) (HMR_2098No7)
   2.0276e-07 prot_P21266 [extracellular] + pmet_HMR_2098 [peroxisome] -> 4-hydroxy-17beta-estradiol-2-S-glutathione [peroxisome]
   Genes: GSTM3

746. (No8) (HMR_2098No8)
   2.0276e-07 prot_O14880 [extracellular] + pmet_HMR_2098 [peroxisome] -> 4-hydroxy-17beta-estradiol-2-S-glutathione [peroxisome]
   Genes: MGST3

747. (No9) (HMR_2098No9)
   2.0276e-07 prot_P78417 [extracellular] + pmet_HMR_2098 [peroxisome] -> 4-hydroxy-17beta-estradiol-2-S-glutathione [peroxisome]
   Genes: GSTO1

748. (No10) (HMR_2098No10)
   2.0276e-07 prot_Q03013 [extracellular] + pmet_HMR_2098 [peroxisome] -> 4-hydroxy-17beta-estradiol-2-S-glutathione [peroxisome]
   Genes: GSTM4

749. (No11) (HMR_2098No11)
   2.0276e-07 prot_O15217 [extracellular] + pmet_HMR_2098 [peroxisome] -> 4-hydroxy-17beta-estradiol-2-S-glutathione [peroxisome]
   Genes: GSTA4

750. (No12) (HMR_2098No12)
   2.0276e-07 prot_Q9Y2Q3 [extracellular] + pmet_HMR_2098 [peroxisome] -> 4-hydroxy-17beta-estradiol-2-S-glutathione [peroxisome]
   Genes: GSTK1

751. (No13) (HMR_2098No13)
   2.0276e-07 prot_P28161 [extracellular] + pmet_HMR_2098 [peroxisome] -> 4-hydroxy-17beta-estradiol-2-S-glutathione [peroxisome]
   Genes: GSTM2

752. (No2) (HMR_2075No2)
   2.8935e-08 prot_Q9H4Y5 [extracellular] + pmet_HMR_2075 [peroxisome] -> estrone-2,3-quinone [peroxisome] + GSH [peroxisome]
   Genes: GSTO2

753. (No3) (HMR_2075No3)
   2.8935e-08 prot_P09211 [extracellular] + pmet_HMR_2075 [peroxisome] -> estrone-2,3-quinone [peroxisome] + GSH [peroxisome]
   Genes: GSTP1

754. (No4) (HMR_2075No4)
   2.8935e-08 prot_Q99735 [extracellular] + pmet_HMR_2075 [peroxisome] -> estrone-2,3-quinone [peroxisome] + GSH [peroxisome]
   Genes: MGST2

755. (No5) (HMR_2075No5)
   2.8935e-08 prot_O43708 [extracellular] + pmet_HMR_2075 [peroxisome] -> estrone-2,3-quinone [peroxisome] + GSH [peroxisome]
   Genes: GSTZ1

756. (No6) (HMR_2075No6)
   2.8935e-08 prot_P0CG30 [extracellular] + pmet_HMR_2075 [peroxisome] -> estrone-2,3-quinone [peroxisome] + GSH [peroxisome]
   Genes: GSTT2B

757. (No7) (HMR_2075No7)
   2.8935e-08 prot_P21266 [extracellular] + pmet_HMR_2075 [peroxisome] -> estrone-2,3-quinone [peroxisome] + GSH [peroxisome]
   Genes: GSTM3

758. (No8) (HMR_2075No8)
   2.8935e-08 prot_O14880 [extracellular] + pmet_HMR_2075 [peroxisome] -> estrone-2,3-quinone [peroxisome] + GSH [peroxisome]
   Genes: MGST3

759. (No9) (HMR_2075No9)
   2.8935e-08 prot_P78417 [extracellular] + pmet_HMR_2075 [peroxisome] -> estrone-2,3-quinone [peroxisome] + GSH [peroxisome]
   Genes: GSTO1

760. (No10) (HMR_2075No10)
   2.8935e-08 prot_Q03013 [extracellular] + pmet_HMR_2075 [peroxisome] -> estrone-2,3-quinone [peroxisome] + GSH [peroxisome]
   Genes: GSTM4

761. (No11) (HMR_2075No11)
   2.8935e-08 prot_O15217 [extracellular] + pmet_HMR_2075 [peroxisome] -> estrone-2,3-quinone [peroxisome] + GSH [peroxisome]
   Genes: GSTA4

762. (No12) (HMR_2075No12)
   2.8935e-08 prot_Q9Y2Q3 [extracellular] + pmet_HMR_2075 [peroxisome] -> estrone-2,3-quinone [peroxisome] + GSH [peroxisome]
   Genes: GSTK1

763. (No13) (HMR_2075No13)
   2.8935e-08 prot_P28161 [extracellular] + pmet_HMR_2075 [peroxisome] -> estrone-2,3-quinone [peroxisome] + GSH [peroxisome]
   Genes: GSTM2

764. (reversible) (No2) (HMR_2075_REVNo2)
   2.0276e-07 prot_Q9H4Y5 [extracellular] + pmet_HMR_2075_REV [peroxisome] -> 2-hydroxyestrone-4-S-glutathione [peroxisome]
   Genes: GSTO2

765. (reversible) (No3) (HMR_2075_REVNo3)
   2.0276e-07 prot_P09211 [extracellular] + pmet_HMR_2075_REV [peroxisome] -> 2-hydroxyestrone-4-S-glutathione [peroxisome]
   Genes: GSTP1

766. (reversible) (No4) (HMR_2075_REVNo4)
   2.0276e-07 prot_Q99735 [extracellular] + pmet_HMR_2075_REV [peroxisome] -> 2-hydroxyestrone-4-S-glutathione [peroxisome]
   Genes: MGST2

767. (reversible) (No5) (HMR_2075_REVNo5)
   2.0276e-07 prot_O43708 [extracellular] + pmet_HMR_2075_REV [peroxisome] -> 2-hydroxyestrone-4-S-glutathione [peroxisome]
   Genes: GSTZ1

768. (reversible) (No6) (HMR_2075_REVNo6)
   2.0276e-07 prot_P0CG30 [extracellular] + pmet_HMR_2075_REV [peroxisome] -> 2-hydroxyestrone-4-S-glutathione [peroxisome]
   Genes: GSTT2B

769. (reversible) (No7) (HMR_2075_REVNo7)
   2.0276e-07 prot_P21266 [extracellular] + pmet_HMR_2075_REV [peroxisome] -> 2-hydroxyestrone-4-S-glutathione [peroxisome]
   Genes: GSTM3

770. (reversible) (No8) (HMR_2075_REVNo8)
   2.0276e-07 prot_O14880 [extracellular] + pmet_HMR_2075_REV [peroxisome] -> 2-hydroxyestrone-4-S-glutathione [peroxisome]
   Genes: MGST3

771. (reversible) (No9) (HMR_2075_REVNo9)
   2.0276e-07 prot_P78417 [extracellular] + pmet_HMR_2075_REV [peroxisome] -> 2-hydroxyestrone-4-S-glutathione [peroxisome]
   Genes: GSTO1

772. (reversible) (No10) (HMR_2075_REVNo10)
   2.0276e-07 prot_Q03013 [extracellular] + pmet_HMR_2075_REV [peroxisome] -> 2-hydroxyestrone-4-S-glutathione [peroxisome]
   Genes: GSTM4

773. (reversible) (No11) (HMR_2075_REVNo11)
   2.0276e-07 prot_O15217 [extracellular] + pmet_HMR_2075_REV [peroxisome] -> 2-hydroxyestrone-4-S-glutathione [peroxisome]
   Genes: GSTA4

774. (reversible) (No12) (HMR_2075_REVNo12)
   2.0276e-07 prot_Q9Y2Q3 [extracellular] + pmet_HMR_2075_REV [peroxisome] -> 2-hydroxyestrone-4-S-glutathione [peroxisome]
   Genes: GSTK1

775. (reversible) (No13) (HMR_2075_REVNo13)
   2.0276e-07 prot_P28161 [extracellular] + pmet_HMR_2075_REV [peroxisome] -> 2-hydroxyestrone-4-S-glutathione [peroxisome]
   Genes: GSTM2

776. (No2) (HMR_2071No2)
   2.8935e-08 prot_Q9H4Y5 [extracellular] + pmet_HMR_2071 [peroxisome] -> estrone-2,3-quinone [peroxisome] + GSH [peroxisome]
   Genes: GSTO2

777. (No3) (HMR_2071No3)
   2.8935e-08 prot_P09211 [extracellular] + pmet_HMR_2071 [peroxisome] -> estrone-2,3-quinone [peroxisome] + GSH [peroxisome]
   Genes: GSTP1

778. (No4) (HMR_2071No4)
   2.8935e-08 prot_Q99735 [extracellular] + pmet_HMR_2071 [peroxisome] -> estrone-2,3-quinone [peroxisome] + GSH [peroxisome]
   Genes: MGST2

779. (No5) (HMR_2071No5)
   2.8935e-08 prot_O43708 [extracellular] + pmet_HMR_2071 [peroxisome] -> estrone-2,3-quinone [peroxisome] + GSH [peroxisome]
   Genes: GSTZ1

780. (No6) (HMR_2071No6)
   2.8935e-08 prot_P0CG30 [extracellular] + pmet_HMR_2071 [peroxisome] -> estrone-2,3-quinone [peroxisome] + GSH [peroxisome]
   Genes: GSTT2B

781. (No7) (HMR_2071No7)
   2.8935e-08 prot_P21266 [extracellular] + pmet_HMR_2071 [peroxisome] -> estrone-2,3-quinone [peroxisome] + GSH [peroxisome]
   Genes: GSTM3

782. (No8) (HMR_2071No8)
   2.8935e-08 prot_O14880 [extracellular] + pmet_HMR_2071 [peroxisome] -> estrone-2,3-quinone [peroxisome] + GSH [peroxisome]
   Genes: MGST3

783. (No9) (HMR_2071No9)
   2.8935e-08 prot_P78417 [extracellular] + pmet_HMR_2071 [peroxisome] -> estrone-2,3-quinone [peroxisome] + GSH [peroxisome]
   Genes: GSTO1

784. (No10) (HMR_2071No10)
   2.8935e-08 prot_Q03013 [extracellular] + pmet_HMR_2071 [peroxisome] -> estrone-2,3-quinone [peroxisome] + GSH [peroxisome]
   Genes: GSTM4

785. (No11) (HMR_2071No11)
   2.8935e-08 prot_O15217 [extracellular] + pmet_HMR_2071 [peroxisome] -> estrone-2,3-quinone [peroxisome] + GSH [peroxisome]
   Genes: GSTA4

786. (No12) (HMR_2071No12)
   2.8935e-08 prot_Q9Y2Q3 [extracellular] + pmet_HMR_2071 [peroxisome] -> estrone-2,3-quinone [peroxisome] + GSH [peroxisome]
   Genes: GSTK1

787. (No13) (HMR_2071No13)
   2.8935e-08 prot_P28161 [extracellular] + pmet_HMR_2071 [peroxisome] -> estrone-2,3-quinone [peroxisome] + GSH [peroxisome]
   Genes: GSTM2

788. (No1) (HMR_2078No1)
   4-hydroxyestrone [endoplasmic reticulum] + H+ [endoplasmic reticulum] + H2O2 [endoplasmic reticulum] + 2.9026e-07 prot_P30041 [extracellular] -> estrone-3,4-semiquinone [endoplasmic reticulum] + 2 H2O [endoplasmic reticulum]
   Genes: PRDX6

789. (reversible) (No1) (HMR_2078_REVNo1)
   estrone-3,4-semiquinone [endoplasmic reticulum] + 2 H2O [endoplasmic reticulum] + 1.3275e-08 prot_P30041 [extracellular] -> 4-hydroxyestrone [endoplasmic reticulum] + H+ [endoplasmic reticulum] + H2O2 [endoplasmic reticulum]
   Genes: PRDX6

790. (No1) (HMR_2089No1)
   17beta-estradiol-3,4-semiquinone [lysosome] + 2 H2O [lysosome] + 1.3275e-08 prot_P30041 [extracellular] -> 4-hydroxy-17beta-estradiol [lysosome] + H2O2 [lysosome]
   Genes: PRDX6

791. (reversible) (No1) (HMR_2089_REVNo1)
   4-hydroxy-17beta-estradiol [lysosome] + H2O2 [lysosome] + 2.9026e-07 prot_P30041 [extracellular] -> 17beta-estradiol-3,4-semiquinone [lysosome] + 2 H2O [lysosome]
   Genes: PRDX6

792. (No1) (HMR_2100No1)
   17beta-estradiol-2,3-semiquinone [lysosome] + 2 H2O [lysosome] + 1.3275e-08 prot_P30041 [extracellular] -> 2-hydroxyestradiol-17beta [lysosome] + H+ [lysosome] + H2O2 [lysosome]
   Genes: PRDX6

793. (reversible) (No1) (HMR_2100_REVNo1)
   2-hydroxyestradiol-17beta [lysosome] + H+ [lysosome] + H2O2 [lysosome] + 2.9026e-07 prot_P30041 [extracellular] -> 17beta-estradiol-2,3-semiquinone [lysosome] + 2 H2O [lysosome]
   Genes: PRDX6